Pathway: 2-Oxocarboxylic acid metabolism - Mycobacterium malmoense
KEGG pathway mmam01210
Organism: Mycobacterium malmoense (Prokaryotes > Bacteria > Actinomycetota > Mycobacterium)
Projected from a reference pathway through KEGG orthologs, so not all of it need apply to this organism.
Class: Pathway map

2-Oxocarboxylic acids, also called 2-oxo acids and alpha-keto acids, are the most elementary set of metabolites that includes pyruvate (2-oxopropanoate), 2-oxobutanoate, oxaloacetate (2-oxosuccinate) and 2-oxoglutarate. This diagram illustrates the architecture of chain extension and modification reaction modules for 2-oxocarboxylic acids. The chain extension module RM001 is a tricarboxylic pathway where acetyl-CoA derived carbon is used to extend the chain length by one. The chain modification modules RM002 (including RM032) and RM033, together with a reductive amination step (RC00006 or RC00036), generate basic and branched-chain amino acids, respectively. The modification module RM030 is used in the biosynthesis of glucosinolates, a class of plant secondary metabolites, for conversion to oxime followed by addition of thio-glucose moiety. Furthermore, the chain extension from 2-oxoadipate to 2-oxosuberate is followed by coenzyme B biosynthesis in methonogenic archaea.

Valine/isoleucine biosynthesis, pyruvate => valine / 2-oxobutanoate => isoleucine (module M00019, complete in this genome)
1) Pyruvate => (S)-2-Acetolactate. (S)-2-Acetolactate + CO2 <=> 2 Pyruvate (R00226, EC 2.2.1.6). Catalysed by acetolactate synthase I/II/III large subunit: K3U93_02070, K3U93_04590, K3U93_07555, K3U93_22355; acetolactate synthase I/III small subunit: ilvN (K3U93_07560).
2) (S)-2-Acetolactate <=> 3-Hydroxy-3-methyl-2-oxobutanoic acid (R05071, EC 1.1.1.86). Catalysed by ketol-acid reductoisomerase: ilvC (K3U93_07565).
3) 3-Hydroxy-3-methyl-2-oxobutanoic acid => (R)-2,3-Dihydroxy-3-methylbutanoate. (R)-2,3-Dihydroxy-3-methylbutanoate + NADP+ <=> 3-Hydroxy-3-methyl-2-oxobutanoic acid + NADPH + H+ (R04440, EC 1.1.1.86). Catalysed by ketol-acid reductoisomerase: ilvC.
  Alternative to steps 2-3: (S)-2-Acetolactate => (R)-2,3-Dihydroxy-3-methylbutanoate. (R)-2,3-Dihydroxy-3-methylbutanoate + NADP+ <=> (S)-2-Acetolactate + NADPH + H+ (R04439, EC 1.1.1.86). Catalysed by ketol-acid reductoisomerase: ilvC.
4) (R)-2,3-Dihydroxy-3-methylbutanoate => 3-Methyl-2-oxobutanoic acid. (R)-2,3-Dihydroxy-3-methylbutanoate <=> 3-Methyl-2-oxobutanoic acid + H2O (R04441, EC 4.2.1.9). Catalysed by dihydroxy-acid dehydratase: ilvD (K3U93_01800).
5) 3-Methyl-2-oxobutanoic acid <=> L-Valine. L-Valine + 2-Oxoglutarate <=> 3-Methyl-2-oxobutanoic acid + L-Glutamate (R01214, EC 2.6.1.42). Catalysed by branched-chain amino acid aminotransferase: K3U93_14635.
6) New starting compound: 2-Oxobutanoate => (S)-2-Aceto-2-hydroxybutanoate. Pyruvate + 2-Oxobutanoate <=> (S)-2-Aceto-2-hydroxybutanoate + CO2 (R08648, EC 2.2.1.6). Catalysed by acetolactate synthase I/II/III large subunit: K3U93_02070, K3U93_04590, K3U93_07555, K3U93_22355; acetolactate synthase I/III small subunit: ilvN.
7) (S)-2-Aceto-2-hydroxybutanoate <=> (R)-3-Hydroxy-3-methyl-2-oxopentanoate (R05069, EC 1.1.1.86). Catalysed by ketol-acid reductoisomerase: ilvC.
8) (R)-3-Hydroxy-3-methyl-2-oxopentanoate => (R)-2,3-Dihydroxy-3-methylpentanoate. (R)-2,3-Dihydroxy-3-methylpentanoate + NADP+ <=> (R)-3-Hydroxy-3-methyl-2-oxopentanoate + NADPH + H+ (R05068, EC 1.1.1.86). Catalysed by ketol-acid reductoisomerase: ilvC.
9) (R)-2,3-Dihydroxy-3-methylpentanoate => (S)-3-Methyl-2-oxopentanoic acid. (R)-2,3-Dihydroxy-3-methylpentanoate <=> (S)-3-Methyl-2-oxopentanoic acid + H2O (R05070, EC 4.2.1.9). Catalysed by dihydroxy-acid dehydratase: ilvD.
10) (S)-3-Methyl-2-oxopentanoic acid <=> L-Isoleucine. L-Isoleucine + 2-Oxoglutarate <=> (S)-3-Methyl-2-oxopentanoic acid + L-Glutamate (R02199, EC 2.6.1.42). Catalysed by branched-chain amino acid aminotransferase: K3U93_14635.

Citrate cycle, first carbon oxidation, oxaloacetate => 2-oxoglutarate (module M00010, complete in this genome)
1) Oxaloacetate + Acetyl-CoA => Citrate. Citrate + CoA <=> Acetyl-CoA + H2O + Oxaloacetate (R00351, EC 2.3.3.1, 2.3.3.5). Catalysed by citrate synthase: K3U93_20185, K3U93_20195, K3U93_23665.
2) Citrate => Isocitrate. Citrate <=> cis-Aconitate + H2O (R01325, EC 4.2.1.3). Catalysed by aconitate hydratase: K3U93_10390. Then: Isocitrate <=> cis-Aconitate + H2O (R01900, EC 4.2.1.3). Catalysed by aconitate hydratase: K3U93_10390. Alternatively: Citrate <=> Isocitrate (R01324, EC 4.2.1.3). Catalysed by aconitate hydratase: K3U93_10390.
3) Isocitrate => 2-Oxoglutarate. Isocitrate + NADP+ <=> Oxalosuccinate + NADPH + H+ (R01899, EC 1.1.1.42). Catalysed by isocitrate dehydrogenase: K3U93_05100. Then: Oxalosuccinate <=> 2-Oxoglutarate + CO2 (R00268, EC 1.1.1.42). Catalysed by isocitrate dehydrogenase: K3U93_05100. Alternatively: Isocitrate + NADP+ <=> 2-Oxoglutarate + CO2 + NADPH + H+ (R00267, EC 1.1.1.42). Catalysed by isocitrate dehydrogenase: K3U93_05100.

Ornithine biosynthesis, glutamate => ornithine (module M00028, complete in this genome)
1) L-Glutamate => N-Acetyl-L-glutamate. Acetyl-CoA + L-Glutamate <=> CoA + N-Acetyl-L-glutamate (R00259, EC 2.3.1.1). Catalysed by amino-acid N-acetyltransferase: K3U93_08730; glutamate N-acetyltransferase / amino-acid N-acetyltransferase: argJ (K3U93_11370); N-acetylglutamate synthase: K3U93_03125.
2) N-Acetyl-L-glutamate => N-Acetyl-L-glutamate 5-phosphate. ATP + N-Acetyl-L-glutamate <=> ADP + N-Acetyl-L-glutamate 5-phosphate (R02649, EC 2.7.2.8). Catalysed by acetylglutamate kinase: argB (K3U93_11375).
3) N-Acetyl-L-glutamate 5-phosphate => N-Acetyl-L-glutamate 5-semialdehyde. N-Acetyl-L-glutamate 5-semialdehyde + Orthophosphate + NADP+ <=> N-Acetyl-L-glutamate 5-phosphate + NADPH + H+ (R03443, EC 1.2.1.38). Catalysed by N-acetyl-gamma-glutamyl-phosphate reductase: argC (K3U93_11365).
4) N-Acetyl-L-glutamate 5-semialdehyde => N-Acetylornithine. N-Acetylornithine + 2-Oxoglutarate <=> N-Acetyl-L-glutamate 5-semialdehyde + L-Glutamate (R02283, EC 2.6.1.11). Catalysed by acetylornithine/N-succinyldiaminopimelate aminotransferase: K3U93_11380.
5) N-Acetylornithine => L-Ornithine. N-Acetylornithine + L-Glutamate <=> L-Ornithine + N-Acetyl-L-glutamate (R02282, EC 2.3.1.35). Catalysed by glutamate N-acetyltransferase / amino-acid N-acetyltransferase: argJ.

Leucine biosynthesis, 2-oxoisovalerate => 2-oxoisocaproate (module M00432, complete in this genome)
1) 3-Methyl-2-oxobutanoic acid + Acetyl-CoA => alpha-Isopropylmalate. alpha-Isopropylmalate + CoA <=> Acetyl-CoA + 3-Methyl-2-oxobutanoic acid + H2O (R01213, EC 2.3.3.13). Catalysed by 2-isopropylmalate synthase: leuA (K3U93_23470).
2) alpha-Isopropylmalate => (2R,3S)-3-Isopropylmalate. alpha-Isopropylmalate <=> 2-Isopropylmaleate + H2O (R03968, EC 4.2.1.33). Catalysed by 3-isopropylmalate/(R)-2-methylmalate dehydratase large subunit: leuC (K3U93_07620); 3-isopropylmalate/(R)-2-methylmalate dehydratase small subunit: leuD (K3U93_07625). Then: (2R,3S)-3-Isopropylmalate <=> 2-Isopropylmaleate + H2O (R04001, EC 4.2.1.33). Catalysed by 3-isopropylmalate/(R)-2-methylmalate dehydratase large subunit: leuC; 3-isopropylmalate/(R)-2-methylmalate dehydratase small subunit: leuD.
3) (2R,3S)-3-Isopropylmalate => 4-Methyl-2-oxopentanoate. (2R,3S)-3-Isopropylmalate + NAD+ <=> (2S)-2-Isopropyl-3-oxosuccinate + NADH + H+ (R04426, EC 1.1.1.85). Catalysed by 3-isopropylmalate dehydrogenase: K3U93_07580. Then: 4-Methyl-2-oxopentanoate + CO2 <=> (2S)-2-Isopropyl-3-oxosuccinate (R01652). Non-enzymatic.

Pyruvate oxidation, pyruvate => acetyl-CoA (module M00307, complete in this genome)
1) Pyruvate + Thiamin diphosphate => 2-(alpha-Hydroxyethyl)thiamine diphosphate. Pyruvate + Thiamin diphosphate <=> 2-(alpha-Hydroxyethyl)thiamine diphosphate + CO2 (R00014, EC 1.2.4.1, 2.2.1.6). Catalysed by pyruvate dehydrogenase E1 component: aceE (K3U93_14855); acetolactate synthase I/II/III large subunit: K3U93_02070, K3U93_04590, K3U93_07555, K3U93_22355; acetolactate synthase I/III small subunit: ilvN.
2) 2-(alpha-Hydroxyethyl)thiamine diphosphate + Enzyme N6-(lipoyl)lysine <=> [Dihydrolipoyllysine-residue acetyltransferase] S-acetyldihydrolipoyllysine + Thiamin diphosphate (R03270, EC 1.2.4.1). Catalysed by pyruvate dehydrogenase E1 component: aceE.
3) [Dihydrolipoyllysine-residue acetyltransferase] S-acetyldihydrolipoyllysine => Acetyl-CoA + Enzyme N6-(dihydrolipoyl)lysine. Acetyl-CoA + Enzyme N6-(dihydrolipoyl)lysine <=> CoA + [Dihydrolipoyllysine-residue acetyltransferase] S-acetyldihydrolipoyllysine (R02569, EC 2.3.1.12). Catalysed by pyruvate dehydrogenase E2 component (dihydrolipoyllysine-residue acetyltransferase): sucB (K3U93_14660).
  Alternative to steps 1-3: Pyruvate => Acetyl-CoA. Pyruvate + CoA + NAD+ <=> Acetyl-CoA + CO2 + NADH + H+ (R00209, EC 1.2.1.104). Catalysed by pyruvate dehydrogenase E1 component: aceE; dihydrolipoyl dehydrogenase: lpdA (K3U93_21075); pyruvate dehydrogenase E2 component (dihydrolipoyllysine-residue acetyltransferase): sucB. Alternatively: 2 Reduced ferredoxin + Acetyl-CoA + CO2 + 2 H+ <=> 2 Oxidized ferredoxin + Pyruvate + CoA (R01196, EC 1.2.7.1, 1.2.7.11). Catalysed by 2-oxoglutarate/2-oxoacid ferredoxin oxidoreductase subunit alpha: K3U93_16240; 2-oxoglutarate/2-oxoacid ferredoxin oxidoreductase subunit beta: K3U93_16235; pyruvate-ferredoxin/flavodoxin oxidoreductase: nifJ (K3U93_06370). Alternatively: Pyruvate + CoA + Oxidized flavodoxin <=> Acetyl-CoA + CO2 + Reduced flavodoxin (R10866, EC 1.2.8.1). Catalysed by pyruvate-ferredoxin/flavodoxin oxidoreductase: nifJ.
4) Enzyme N6-(dihydrolipoyl)lysine => Enzyme N6-(lipoyl)lysine. Enzyme N6-(dihydrolipoyl)lysine + NAD+ <=> Enzyme N6-(lipoyl)lysine + NADH + H+ (R07618, EC 1.8.1.4). Catalysed by dihydrolipoyl dehydrogenase: lpdA.

Isoleucine biosynthesis, pyruvate => 2-oxobutanoate (module M00535, partly present)
1) Pyruvate => (R)-2-Methylmalate. Reaction R07399. No gene is listed for this step.
2) (R)-2-Methylmalate => 2-Methylmaleate. (R)-2-Methylmalate <=> 2-Methylmaleate + H2O (R03896, EC 4.2.1.35). Catalysed by 3-isopropylmalate/(R)-2-methylmalate dehydratase large subunit: leuC; 3-isopropylmalate/(R)-2-methylmalate dehydratase small subunit: leuD.
3) 2-Methylmaleate => D-erythro-3-Methylmalate. 2-Methylmaleate + H2O <=> D-erythro-3-Methylmalate (R03898, EC 4.2.1.35). Catalysed by 3-isopropylmalate/(R)-2-methylmalate dehydratase large subunit: leuC; 3-isopropylmalate/(R)-2-methylmalate dehydratase small subunit: leuD.
4) D-erythro-3-Methylmalate => 2-Oxobutanoate. 2-Oxobutanoate + CO2 + NADH + H+ <=> D-erythro-3-Methylmalate + NAD+ (R00994, EC 1.1.1.85). Catalysed by 3-isopropylmalate dehydrogenase: K3U93_07580.

Further reactions
  L-Aspartate => 4-Phospho-L-aspartate. ATP + L-Aspartate <=> ADP + 4-Phospho-L-aspartate (R00480, EC 2.7.2.4). Catalysed by aspartate kinase: K3U93_23465.
  4-Phospho-L-aspartate => L-Aspartate 4-semialdehyde. L-Aspartate 4-semialdehyde + Orthophosphate + NADP+ <=> 4-Phospho-L-aspartate + NADPH + H+ (R02291, EC 1.2.1.11). Catalysed by aspartate-semialdehyde dehydrogenase: K3U93_23460.
  2-Oxoglutarate <=> L-Glutamate. L-Alanine + 2-Oxoglutarate <=> Pyruvate + L-Glutamate (R00258, EC 2.6.1.2). Catalysed by alanine-synthesizing transaminase: K3U93_02675.
  2-Oxoglutarate => Succinyl-CoA. 2 Reduced ferredoxin + Succinyl-CoA + CO2 + 2 H+ <=> 2 Oxidized ferredoxin + 2-Oxoglutarate + CoA (R01197, EC 1.2.7.11, 1.2.7.3). Catalysed by 2-oxoglutarate/2-oxoacid ferredoxin oxidoreductase subunit alpha: K3U93_16240; 2-oxoglutarate/2-oxoacid ferredoxin oxidoreductase subunit beta: K3U93_16235.
  2-Oxoglutarate => Succinyl-CoA. 2-Oxoglutarate + CoA + NAD+ <=> Succinyl-CoA + CO2 + NADH + H+ (R08549, EC 1.2.1.105). Catalysed by dihydrolipoyl dehydrogenase: lpdA; multifunctional 2-oxoglutarate metabolism enzyme: K3U93_17990.
  2-Oxoadipate => Glutaryl-CoA. 2-Oxoadipate + CoA + NAD+ <=> Glutaryl-CoA + CO2 + NADH + H+ (R01933, EC 1.2.1.-). Catalysed by dihydrolipoyl dehydrogenase: lpdA.
  3-Methyl-2-oxobutanoic acid => 2-Methylpropanoyl-CoA. 3-Methyl-2-oxobutanoic acid + CoA + NAD+ <=> 2-Methylpropanoyl-CoA + CO2 + NADH + H+ (R01210, EC 1.2.1.25). Catalysed by 2-oxoisovalerate dehydrogenase E1 component subunit alpha: pdhA (K3U93_16620); 2-oxoisovalerate dehydrogenase E1 component subunit beta: bkdB (K3U93_16615); dihydrolipoyl dehydrogenase: lpdA; 2-oxoisovalerate dehydrogenase E2 component (dihydrolipoyl transacylase): K3U93_16610.
  2-Oxobutanoate <=> (S)-2-Aminobutanoate. (S)-2-Aminobutanoate + 2-Oxoglutarate <=> 2-Oxobutanoate + L-Glutamate (R10991, EC 2.6.1.42). Catalysed by branched-chain amino acid aminotransferase: K3U93_14635.
  (S)-3-Methyl-2-oxopentanoic acid => (S)-2-Methylbutanoyl-CoA. (S)-3-Methyl-2-oxopentanoic acid + CoA + NAD+ <=> (S)-2-Methylbutanoyl-CoA + CO2 + NADH + H+ (R03171, EC 1.2.1.25). Catalysed by 2-oxoisovalerate dehydrogenase E1 component subunit alpha: pdhA; 2-oxoisovalerate dehydrogenase E1 component subunit beta: bkdB; dihydrolipoyl dehydrogenase: lpdA; 2-oxoisovalerate dehydrogenase E2 component (dihydrolipoyl transacylase): K3U93_16610.
  alpha-Isopropylmalate => (2R,3S)-3-Isopropylmalate. (2R,3S)-3-Isopropylmalate <=> alpha-Isopropylmalate (R10170, EC 4.2.1.33). Catalysed by 3-isopropylmalate/(R)-2-methylmalate dehydratase large subunit: leuC; 3-isopropylmalate/(R)-2-methylmalate dehydratase small subunit: leuD.
  (2R,3S)-3-Isopropylmalate => 4-Methyl-2-oxopentanoate. (2R,3S)-3-Isopropylmalate + NAD+ <=> 4-Methyl-2-oxopentanoate + CO2 + NADH + H+ (R10052, EC 1.1.1.85). Catalysed by 3-isopropylmalate dehydrogenase: K3U93_07580.
  4-Methyl-2-oxopentanoate <=> L-Leucine. L-Leucine + 2-Oxoglutarate <=> 4-Methyl-2-oxopentanoate + L-Glutamate (R01090, EC 2.6.1.42). Catalysed by branched-chain amino acid aminotransferase: K3U93_14635.
  4-Methyl-2-oxopentanoate => 3-Methylbutanoyl-CoA. 4-Methyl-2-oxopentanoate + CoA + NAD+ <=> 3-Methylbutanoyl-CoA + CO2 + NADH + H+ (R01651, EC 1.2.1.25). Catalysed by 2-oxoisovalerate dehydrogenase E1 component subunit alpha: pdhA; 2-oxoisovalerate dehydrogenase E1 component subunit beta: bkdB; dihydrolipoyl dehydrogenase: lpdA; 2-oxoisovalerate dehydrogenase E2 component (dihydrolipoyl transacylase): K3U93_16610.
  2-(2'-Methylthio)ethylmalic acid <=> 3-(2'-Methylthio)ethylmalic acid (R08620, EC 4.2.1.170). Catalysed by 3-isopropylmalate/(R)-2-methylmalate dehydratase large subunit: leuC.
  Links 2-Oxo-5-methylthiopentanoic acid and Homomethionine. 2-Oxo-5-methylthiopentanoic acid + L-Amino acid <=> Homomethionine + 2-Oxo acid (R08622, EC 2.6.1.-). Catalysed by branched-chain amino acid aminotransferase: K3U93_14635.
  2-(3'-Methylthio)propylmalic acid <=> 3-(3'-Methylthio)propylmalic acid (R08624, EC 4.2.1.170). Catalysed by 3-isopropylmalate/(R)-2-methylmalate dehydratase large subunit: leuC.
  Links 2-Oxo-6-methylthiohexanoic acid and Dihomomethionine. 2-Oxo-6-methylthiohexanoic acid + L-Amino acid <=> Dihomomethionine + 2-Oxo acid (R08626, EC 2.6.1.-). Catalysed by branched-chain amino acid aminotransferase: K3U93_14635.
  2-(4'-Methylthio)butylmalic acid <=> 3-(4'-Methylthio)butylmalic acid (R08628, EC 4.2.1.170). Catalysed by 3-isopropylmalate/(R)-2-methylmalate dehydratase large subunit: leuC.
  2-(5'-Methylthio)pentylmalic acid <=> 3-(5'-Methylthio)pentylmalic acid (R08634, EC 4.2.1.170). Catalysed by 3-isopropylmalate/(R)-2-methylmalate dehydratase large subunit: leuC.
  2-(6'-Methylthio)hexylmalic acid <=> 3-(6'-Methylthio)hexylmalic acid (R08641, EC 4.2.1.170). Catalysed by 3-isopropylmalate/(R)-2-methylmalate dehydratase large subunit: leuC.
  2-(7'-Methylthio)heptylmalic acid <=> 3-(7'-Methylthio)heptylmalic acid (R08645, EC 4.2.1.170). Catalysed by 3-isopropylmalate/(R)-2-methylmalate dehydratase large subunit: leuC.

Modules complete in this genome
  Valine/isoleucine biosynthesis, pyruvate => valine / 2-oxobutanoate => isoleucine (M00019)
  Ornithine biosynthesis, glutamate => ornithine (M00028)
  Citrate cycle, first carbon oxidation, oxaloacetate => 2-oxoglutarate (M00010)
  Citrate cycle, second carbon oxidation, 2-oxoglutarate => oxaloacetate (M00011)
  Leucine biosynthesis, 2-oxoisovalerate => 2-oxoisocaproate (M00432)
  Pyruvate oxidation, pyruvate => acetyl-CoA (M00307)
